A KEGG organism pathway
Organism: Burkholderia pseudomallei MSHR511 (Prokaryotes > Bacteria > Betaproteobacteria > Burkholderia)
Derived from the reference map by orthology, which does not show that the pathway is active here.

[Reactions]
* 5-Oxopentanoate <=> Glutarate. 5-Oxopentanoate + NAD+ + H2O <=> Glutarate + NADH + H+ (R02401, EC 1.2.1.20). Catalysed by succinate-semialdehyde dehydrogenase / glutarate-semialdehyde dehydrogenase: gabD (BBQ_5927), gabD (BBQ_1532).
* Glutarate => Glutaryl-CoA. Glutarate + Succinyl-CoA <=> Glutaryl-CoA + Succinate (R13035, EC 2.8.3.-). Catalysed by glutaryl-CoA transferase: BBQ_1881.
* Glutaryl-CoA => Crotonoyl-CoA. Glutaryl-CoA + Electron-transferring flavoprotein <=> Crotonoyl-CoA + Reduced electron-transferring flavoprotein + CO2 (R02488, EC 1.3.8.6). Catalysed by glutaryl-CoA dehydrogenase: BBQ_564.
* Crotonoyl-CoA => (S)-3-Hydroxybutanoyl-CoA. (S)-3-Hydroxybutanoyl-CoA <=> Crotonoyl-CoA + H2O (R03026, EC 4.2.1.17). Catalysed by enoyl-CoA hydratase: BBQ_256; 3-hydroxyacyl-CoA dehydrogenase / enoyl-CoA hydratase / 3-hydroxybutyryl-CoA epimerase: BBQ_3341.
* (S)-3-Hydroxybutanoyl-CoA <=> Acetoacetyl-CoA. (S)-3-Hydroxybutanoyl-CoA + NAD+ <=> Acetoacetyl-CoA + NADH + H+ (R01975, EC 1.1.1.35). Catalysed by 3-hydroxyacyl-CoA dehydrogenase / enoyl-CoA hydratase / 3-hydroxybutyryl-CoA epimerase: BBQ_3341.
* Acetoacetyl-CoA => Acetyl-CoA. 2 Acetyl-CoA <=> CoA + Acetoacetyl-CoA (R00238, EC 2.3.1.9). Catalysed by acetyl-CoA C-acetyltransferase: BBQ_3342, BBQ_1293, BBQ_3038, BBQ_1406, BBQ_1411.
* D-Lysine <=> 6-Amino-2-oxohexanoate (R13034). Catalysed by D-lysine oxidase: BBQ_5620.
* Delta1-Piperideine-2-carboxylate => L-Pipecolate. L-Pipecolate + NADP+ <=> Delta1-Piperideine-2-carboxylate + NADPH + H+ (R02203, EC 1.5.1.1, 1.5.1.21). Catalysed by delta1-piperideine-2-carboxylate reductase: BBQ_5871; 1-piperideine-2-carboxylate/1-pyrroline-2-carboxylate reductase [NAD(P)H]: BBQ_5196.
* L-2-Aminoadipate 6-semialdehyde <=> L-2-Aminoadipate (R13037). Catalysed by L-aminoadipate-semialdehyde dehydrogenase: BBQ_4682.
* [Dihydrolipoyllysine-residue succinyltransferase] S-glutaryldihydrolipoyllysine => Glutaryl-CoA. Glutaryl-CoA + Enzyme N6-(dihydrolipoyl)lysine <=> CoA + [Dihydrolipoyllysine-residue succinyltransferase] S-glutaryldihydrolipoyllysine (R02571, EC 2.3.1.61). Catalysed by 2-oxoglutarate dehydrogenase E2 component (dihydrolipoamide succinyltransferase): sucB (BBQ_1777).
* Enzyme N6-(dihydrolipoyl)lysine => Enzyme N6-(lipoyl)lysine. Enzyme N6-(dihydrolipoyl)lysine + NAD+ <=> Enzyme N6-(lipoyl)lysine + NADH + H+ (R07618, EC 1.8.1.4). Catalysed by dihydrolipoyl dehydrogenase: lpdA (BBQ_3834), lpdA (BBQ_1776), lpdA (BBQ_1014).
* 5-Aminopentanal => 5-Aminopentanoate. 5-Aminopentanal + NAD+ + H2O <=> 5-Aminopentanoate + NADH + H+ (R12215, EC 1.2.1.19). Catalysed by aminobutyraldehyde dehydrogenase: prr (BBQ_5893).
* D-Lysine <=> 6-Amino-2-oxohexanoate. D-Lysine + 2-Oxo acid <=> 6-Amino-2-oxohexanoate + D-Amino acid (R02851, EC 2.6.1.21). Catalysed by D-alanine transaminase: BBQ_3000.
* Delta1-Piperideine-2-carboxylate => L-Pipecolate. L-Pipecolate + NAD+ <=> Delta1-Piperideine-2-carboxylate + NADH + H+ (R02201, EC 1.5.1.1). Catalysed by 1-piperideine-2-carboxylate/1-pyrroline-2-carboxylate reductase [NAD(P)H]: BBQ_5196.
* 4-Trimethylammoniobutanal => 4-Trimethylammoniobutanoate. 4-Trimethylammoniobutanal + NAD+ + H2O <=> 4-Trimethylammoniobutanoate + NADH + H+ (R03283, EC 1.2.1.3). Catalysed by aldehyde dehydrogenase (NAD+): BBQ_2427, BBQ_1421.
* 4-Trimethylammoniobutanoate => Carnitine. 4-Trimethylammoniobutanoate + 2-Oxoglutarate + Oxygen <=> Carnitine + Succinate + CO2 (R02397, EC 1.14.11.1). Catalysed by gamma-butyrobetaine dioxygenase: BBQ_5061.

The pathway described above: Lysine degradation - Burkholderia pseudomallei MSHR511
KEGG pathway bpsm00310
Class: Metabolism > Amino acid metabolism
